De Novo Triacylglycerol Biosynthesis TG(14:0/18:1(11Z)/20:1(11Z)) (SMP0016448, PW017323)

Organism: Homo sapiens
Category: Metabolite Pathway / Metabolic

Description
A triglyceride (TG, triacylglycerol, TAG, or triacylglyceride) is an ester derived from glycerol and three fatty acids. Triglycerides are the main constituents of body fat in humans and other animals, as well as vegetable fat. They are also present in the blood to enable the bidirectional transference of adipose fat and blood glucose from the liver, and are a major component of human skin oils. (Wikipedia) De novo biosynthesis of triglycerides is also known as the phosphatidic acid pathway, and it is mainly associated with the liver and adipose tissue. All membrane-localized enzymes are coloured dark green in the image. First, dihydroxyacetone phosphate (or glycerone phosphate) from glycolysis is used by the cytosolic enzyme glycerol-3-phosphate dehydrogenase [NAD(+)] to synthesize sn-glycerol 3-phosphate. Second, the mitochondrial outer membrane enzyme glycerol-3-phosphate acyltransferase esterifies an acyl-group to the sn-1 position of sn-glycerol 3-phosphate to form 1-acyl-sn-glycerol 3-phosphate (lysophosphatidic acid or LPA). The next three steps are localized to the endoplasmic reticulum membrane. The enzyme 1-acyl-sn-glycerol-3-phosphate acyltransferase converts LPA into phosphatidic acid (1,2-diacyl-sn-glycerol 3-phosphate) by esterifying an acyl-group to the sn-2 position of the glycerol backbone. Next, magnesium-dependent phosphatidate phosphatase catalyzes the conversion of phosphatidic acid into diacylglycerol. Last, the enzyme diacylglycerol O-acyltransferase synthesizes triacylglycerol from diacylglycerol and a fatty acyl-CoA.

Steps
1. NADH + Dihydroxyacetone phosphate + Hydrogen Ion => NAD + Glycerol 3-phosphate; enzyme: Glycerol-3-phosphate dehydrogenase [NAD(+)], cytoplasmic (GPD1)
2. Tetradecanoyl-CoA + Glycerol 3-phosphate => Coenzyme A + LPA(14:0/0:0); enzyme: Glycerol-3-phosphate acyltransferase 1, mitochondrial (GPAM)
3. LPA(14:0/0:0) + cis-Vaccenoyl-CoA => Coenzyme A + PA(14:0/18:1(11Z)); enzyme: 1-acyl-sn-glycerol-3-phosphate acyltransferase alpha (AGPAT1)
4. Water + PA(14:0/18:1(11Z)) => DG(14:0/18:1(11Z)/0:0) + Phosphate; enzyme: Phosphatidate phosphatase LPIN1 (LPIN1)
5. DG(14:0/18:1(11Z)/0:0) + Gondoyl-CoA => Coenzyme A + TG(14:0/18:1(11Z)/20:1(11Z)); enzyme: Diacylglycerol O-acyltransferase 1 (DGAT1)

Linked pathways
Glycolysis via Dihydroxyacetone phosphate

Proteins
Glycerol-3-phosphate acyltransferase 1, mitochondrial (GPAM, Q9HCL2); Glycerol-3-phosphate dehydrogenase [NAD(+)], cytoplasmic (GPD1, P21695); 1-acyl-sn-glycerol-3-phosphate acyltransferase alpha (AGPAT1, Q99943); Diacylglycerol O-acyltransferase 1 (DGAT1, O75907); Phosphatidate phosphatase LPIN1 (LPIN1, Q14693)

Metabolites
Coenzyme A; DG(14:0/18:1(11Z)/0:0); Dihydroxyacetone phosphate; Glycerol 3-phosphate; Gondoyl-CoA; Hydrogen Ion; LPA(14:0/0:0); NAD; NADH; PA(14:0/18:1(11Z)); Phosphate; TG(14:0/18:1(11Z)/20:1(11Z)); Tetradecanoyl-CoA; Water; cis-Vaccenoyl-CoA

References
PMID 18238778, PMID 21873652, PMID 16214399, PMID 8944226, PMID 24549054, PMID 7772607, PMID 14702039, PMID 17974005